Terpenoid backbone biosynthesis in Bartonella quintana Toulouse
Subsystem of AGORA2 Bartonella quintana Toulouse, a genome-scale metabolic model of Bartonella quintana Toulouse, version 2.01. It holds 17 reactions and 7 genes.

- Glyceraldehyde 3-phosphate + H+ + Pyruvate → CO2 + 1-deoxy-D-xylulose 5-phosphate in the cytosol. 1-deoxy-D-xylulose 5-phosphate synthase (EC 4.1.3.37), encoded by 283165.4.402.peg.
- 1-deoxy-D-xylulose 5-phosphate + H+ + NADPH ⇌ 2-C-methyl-D-erythritol 4-phosphate + NADP+ in the cytosol. 1-deoxy-D-xylulose reductoisomerase, reversible (EC 1.1.1.267), no gene assigned.
- 2-C-methyl-D-erythritol 4-phosphate + CTP + H+ → 4-(cytidine 5-diphospho)-2-C-methyl-D-erythritol + Diphosphate in the cytosol. 2-C-methyl-D-erythritol 4-phosphate cytidylyltransferase (EC 2.7.7.60), encoded by 283165.6.peg.621.
- 4-(cytidine 5-diphospho)-2-C-methyl-D-erythritol + ATP → 2-phospho-4-(cytidine 5-diphospho)-2-C-methyl-D-erythritol + ADP + H+ in the cytosol. 4-(cytidine 5-diphospho)-2-C-methyl-D-erythritol kinase (EC 2.7.1.148), encoded by 283165.6.peg.404.
- 2-phospho-4-(cytidine 5-diphospho)-2-C-methyl-D-erythritol → 2-C-methyl-D-erythritol 2,4-cyclodiphosphate + CMP in the cytosol. 2-C-methyl-D-erythritol 2,4-cyclodiphosphate synthase (EC 4.6.1.12), encoded by 283165.6.peg.621.
- 2-C-methyl-D-erythritol 2,4-cyclodiphosphate + NADH → 1-hydroxy-2-methyl-2-(E)-butenyl 4-diphosphate + H2O + NAD+ in the cytosol. 2C-methyl-D-erythritol 2,4 cyclodiphosphate dehydratase (EC 1.17.7.1), encoded by 283165.6.peg.1483.
- 1-hydroxy-2-methyl-2-(E)-butenyl 4-diphosphate + H+ + NADH → Dimethylallyl diphosphate + H2O + NAD+ in the cytosol. 1-hydroxy-2-methyl-2-(E)-butenyl 4-diphosphate reductase (dmpp) (EC 1.17.1.2), encoded by 283165.6.peg.456.
- 1-hydroxy-2-methyl-2-(E)-butenyl 4-diphosphate + H+ + NADPH ⇌ Dimethylallyl diphosphate + H2O + NADP+ in the cytosol. 4-hydroxy-3-methylbut-2-enyl diphosphate reductase (NADP), reversible (EC 1.17.1.2), encoded by 283165.6.peg.456.
- 1-hydroxy-2-methyl-2-(E)-butenyl 4-diphosphate + H+ + NADH → H2O + Isopentenyl diphosphate + NAD+ in the cytosol. 1-hydroxy-2-methyl-2-(E)-butenyl 4-diphosphate reductase (ipdp) (EC 1.17.1.2), encoded by 283165.6.peg.456.
- 2-trans,6-trans,10-trans-geranylgeranyl diphosphate(3-) + Isopentenyl diphosphate → all-trans-Pentaprenyl diphosphate + Diphosphate in the cytosol. geranylgeranyltranstransferase (EC 2.5.1.81), encoded by 283165.6.peg.1482.
- Isopentenyl diphosphate + all-trans-Pentaprenyl diphosphate → all-trans-Hexaprenyl diphosphate + Diphosphate in the cytosol. trans-pentaprenyltranstransferase (EC 2.5.1.90), encoded by 283165.6.peg.1482.
- all-trans-Hexaprenyl diphosphate + Isopentenyl diphosphate → all-trans-Heptaprenyl diphosphate + Diphosphate in the cytosol. trans-hexaprenyltranstransferase (EC 2.5.1.30), encoded by 283165.6.peg.1482.
- all-trans-Heptaprenyl diphosphate + Isopentenyl diphosphate → all-trans-Octaprenyl diphosphate + Diphosphate in the cytosol. all-trans-Heptaprenyltransferase (EC 2.5.1.90), encoded by 283165.6.peg.1482.
- 1-hydroxy-2-methyl-2-(E)-butenyl 4-diphosphate + H+ + NADPH → H2O + Isopentenyl diphosphate + NADP+ in the cytosol. isopentenyl-diphosphateNAD(P)+ oxidoreductase (EC 1.17.1.2), encoded by 283165.6.peg.456.
- 2 2-trans,6-trans,10-trans-geranylgeranyl diphosphate(3-) ⇌ Prephytoene diphosphate + Diphosphate in the cytosol. geranylgeranyltransferase (EC 2.5.1.32), encoded by 283165.6.peg.605.
- Prephytoene diphosphate ⇌ Phytoene + Diphosphate in the cytosol. geranylgeranyltransferase (EC 2.5.1.32), encoded by 283165.6.peg.605.
- Prephytoene diphosphate ⇌ 15-cis-Phytoene + Diphosphate in the cytosol. geranylgeranyltransferase (EC 2.5.1.32), encoded by 283165.6.peg.605.